One subsystem of AGORA2 Lactobacillus paracasei LC2W, a genome-scale metabolic model of Lactobacillus paracasei LC2W, version 2.01: 11 reactions and 19 genes.
Reactions are grouped by the subsystem they have in other AGORA2 strains.

1. Amide hydrolase
   Amide + Water <-> R total + Ammonium  (cytoplasm)
   Genes: WP_012491700.1 or LC2W_RS09530 or LC2W_RS06570 or WP_003569971.1 or WP_012492165.1 or WP_003583296.1

2. D-Glyceraldehyde 3-phosphate phosphatase
   L-arginine + Glyceraldehyde 3-phosphate <-> proton + L-N2-(2-Carboxyethyl)arginine + hydrogenphosphate  (cytoplasm)
   Genes: WP_012492009.1 or LC2W_RS13080

3. Carboxylic Acid Dissociation, EC 4.2.1.1
   Carbon dioxide + Water <-> proton + Bicarbonate  (cytoplasm)
   Genes: WP_012491136.1 or LC2W_RS03500
   MetaNetX MNXR2856

4. Peptidylproline Cis-Trans-Isomerase, EC 5.2.1.8
   Peptidylproline-(Omega=0) <-> Peptidylproline-(Omega=180)  (cytoplasm)
   Genes: WP_003565921.1 or WP_003595901.1
   Rhea 16240; KEGG R04273

5. alcohol:NAD+ oxidoreductase
   2-Hydroxymethylnaphthalene + Nicotinamide adenine dinucleotide <-> 2-Naphthaldehyde + proton + Nicotinamide adenine dinucleotide - reduced  (cytoplasm)
   Genes: LC2W_RS11430 or WP_012492110.1 or WP_012492121.1 or LC2W_RS04140 or WP_012492231.1

6. alcohol:NAD+ oxidoreductase
   1-Hydroxymethylnaphthalene + Nicotinamide adenine dinucleotide <-> 1-Naphthaldehyde + proton + Nicotinamide adenine dinucleotide - reduced  (cytoplasm)
   Genes: LC2W_RS11430 or WP_012492110.1 or WP_012492121.1 or LC2W_RS04140 or WP_012492231.1

7. primary_alcohol:NAD+ oxidoreductase
   Primary alcohol + Nicotinamide adenine dinucleotide <-> Aldehyde + proton + Nicotinamide adenine dinucleotide - reduced  (cytoplasm)
   Genes: LC2W_RS04140 or WP_012492231.1 or WP_012492110.1 or LC2W_RS11430 or WP_012492121.1

8. Peroxidase (Multiple Substrates), EC 1.11.1.21, 1.11.1.6, 1.11.1.7
   Hydrogen peroxide + methanol -> formaldehyde + 2 Water  (cytoplasm)
   Genes: WP_012491138.1
   Rhea 30694; KEGG R00602; MetaNetX MNXR103159

9. Secondary_alcohol:NAD+ oxidoreductase
   Secondary alcohol + Nicotinamide adenine dinucleotide <-> proton + Ketone + Nicotinamide adenine dinucleotide - reduced  (cytoplasm)
   Genes: WP_012492231.1 or LC2W_RS04140 or WP_012492121.1 or LC2W_RS11430 or WP_012492110.1

10. CTP:D-Tagatose 6-Phosphate 1-Phosphotransferase
   D-tagatofuranose 6-phosphate(2-) + CTP <-> D-tagatofuranose 1,6-bisphosphate(4-) + CDP + proton  (cytoplasm)
   Genes: LC2W_RS06705
   MetaNetX MNXR105355

11. ITP:D-Tagatose 6-Phosphate 1-Phosphotransferase
   D-tagatofuranose 6-phosphate(2-) + ITP(3-) <-> D-tagatofuranose 1,6-bisphosphate(4-) + proton + IDP(3-)  (cytoplasm)
   Genes: LC2W_RS06705
   MetaNetX MNXR105356

Subsystem: Miscellaneous